One subsystem of Path2Models BMID000000141348, a genome-scale metabolic model of Stenotrophomonas maltophilia (strain K279a): 10 reactions and 18 genes.
The model assigns no subsystems; reactions are grouped by the KEGG pathway of their KEGG reaction, so a group may be only a fragment of its pathway. Arrows are two-way because the pipeline did not curate directions.

1. 5,10-Methylenetetrahydrofolate:glycine hydroxymethyltransferase, EC 2.1.2.1
   (6R)-5,10-methylenetetrahydrofolate + H2O + glycine ⇌ L-serine + (6S)-5,6,7,8-tetrahydrofolate  (intracellular)
   Genes: Smlt0718 or Smlt3658 or MetaCyc_GJE8_691_MONOMER
   KEGG R00945

2. (5-Glutamyl)-peptide:amino-acid 5-glutamyltransferase, EC 2.3.2.2
   H2O + gamma-Glutamyl-beta-cyanoalanine ⇌ H(+) + 3-cyano-L-alaninate + L-glutamate  (intracellular)
   Genes: Smlt1814 or Smlt3912
   KEGG R03970

3. gamma-Glutamyl-beta-aminopropiononitrile amidohydrolase, EC 2.3.2.2
   H2O + gamma-glutamyl-beta-aminopropiononitrile ⇌ β-aminopropionitrile + L-glutamate  (intracellular)
   Genes: Smlt1814 or Smlt3912
   KEGG R03971

4. RXN-5341.c, EC 3.2.1.21
   H2O + linamarin ⇌ beta-D-glucose + 2-hydroxy-2-methylpropanenitrile  (intracellular)
   Genes: Smlt0449 or Smlt2569 or Smlt2919 or MetaCyc_GJE8_440_MONOMER or MetaCyc_GJE8_2818_MONOMER
   KEGG R10040

5. RXN-9674.c, EC 3.2.1.21
   beta-D-glucose + (2R)-2-hydroxy-2-methylbutanenitrile ⇌ lotaustralin + H2O  (intracellular)
   Genes: Smlt0449 or Smlt2569 or Smlt2919 or MetaCyc_GJE8_440_MONOMER or MetaCyc_GJE8_2818_MONOMER
   KEGG R10039

6. RXN-9588.c, EC 3.2.1.-, 3.2.1.21
   H2O + dhurrin ⇌ beta-D-glucose + (S)-4-hydroxymandelonitrile  (intracellular)
   Genes: Smlt0449 or Smlt2569 or Smlt2919
   KEGG R10035

7. amygdalin beta-glucosidase, EC 3.2.1.117, 3.2.1.21
   H2O + (R)-amygdalin ⇌ (R)-prunasin + D-glucopyranose  (intracellular)
   Genes: Smlt0449 or Smlt2569 or Smlt2919
   KEGG R02985

8. (R)-Prunasin beta-D-glucohydrolase, EC 3.2.1.118, 3.2.1.21
   H2O + (R)-prunasin ⇌ mandelonitrile + D-glucopyranose  (intracellular)
   Genes: Smlt0449 or Smlt2569 or Smlt2919
   KEGG R02558

9. L-Asparagine amidohydrolase, EC 3.5.1.1, 3.5.1.38, 3.5.5.4
   NH4(+) + L-aspartate(1-) ⇌ L-asparagine zwitterion + H2O  (intracellular)
   Genes: Smlt0862 or Smlt0598 or Smlt1520 or Smlt3206 or MetaCyc_GJE8_833_MONOMER or MetaCyc_GJE8_857_MONOMER
   KEGG R00485

10. L-aspartate:ammonia ligase (AMP-forming), EC 6.3.1.1, 6.3.5.4
   H(+) + diphosphate(3-) + AMP + L-asparagine zwitterion ⇌ NH4(+) + ATP + L-aspartate(1-)  (intracellular)
   Genes: Smlt0598 or Smlt0862 or Smlt1520 or Smlt3206 or MetaCyc_GJE8_3100_MONOMER or MetaCyc_GJE8_1475_MONOMER
   KEGG R00483

Genes: Smlt0862, Smlt0598, Smlt1520, Smlt3206, MetaCyc_GJE8_833_MONOMER, MetaCyc_GJE8_857_MONOMER, Smlt0718, Smlt3658, MetaCyc_GJE8_691_MONOMER, Smlt1814, Smlt3912, Smlt0449, Smlt2569, Smlt2919, MetaCyc_GJE8_440_MONOMER, MetaCyc_GJE8_2818_MONOMER, MetaCyc_GJE8_3100_MONOMER, MetaCyc_GJE8_1475_MONOMER

Subsystem: Cyanoamino acid metabolism